Pathway: Sulfur cycle - eko
KEGG pathway eko01320
Organism: eko
The steps and any description are KEGG's general ones. This genome's genes are matched to them by orthology.
Class: Pathway map

## Assimilatory sulfate reduction, sulfate => H2S (module M00176, complete in this genome)
1) Sulfate => Adenylyl sulfate. ATP + Sulfate <=> Diphosphate + Adenylyl sulfate (R00529, EC 2.7.7.4). Catalysed by sulfate adenylyltransferase subunit 1: EKO11_1018; sulfate adenylyltransferase subunit 2: EKO11_1017.
2) Adenylyl sulfate => 3'-Phosphoadenylyl sulfate. ATP + Adenylyl sulfate <=> ADP + 3'-Phosphoadenylyl sulfate (R00509, EC 2.7.1.25). Catalysed by adenylylsulfate kinase: EKO11_1019.
3) 3'-Phosphoadenylyl sulfate => Sulfite. Thioredoxin + 3'-Phosphoadenylyl sulfate <=> Thioredoxin disulfide + Sulfite + Adenosine 3',5'-bisphosphate (R02021, EC 1.8.4.8). Catalysed by phosphoadenosine phosphosulfate reductase: EKO11_1006.
4) Sulfite => Hydrogen sulfide. Hydrogen sulfide + 3 NADP+ + 3 H2O <=> Sulfite + 3 NADPH + 3 H+ (R00858, EC 1.8.1.2). Catalysed by sulfite reductase (NADPH) flavoprotein alpha-component: EKO11_1004; sulfite reductase (NADPH) hemoprotein beta-component: EKO11_1005.

## Further reactions
* Hydrogen sulfide => L-Cysteine. O-Acetyl-L-serine + Hydrogen sulfide <=> L-Cysteine + Acetate (R00897, EC 2.5.1.47). Catalysed by cysteine synthase: EKO11_1314.

## Modules complete in this genome
* Cysteine biosynthesis, serine => cysteine (M00021)
* Assimilatory sulfate reduction, sulfate => H2S (M00176)
